Starch and sucrose metabolism in Escherichia coli MS 116 1
Subsystem of AGORA2 Escherichia coli MS 116 1, a genome-scale metabolic model of Escherichia coli MS 116 1, version 2.01. It holds 27 reactions and 31 genes.

reaction | equation | compartment | EC | gene rule | PMID
BGLA: 1,4-beta-D-Glucan glucohydrolase | cellobiose + H2O -> 2 D-glucose | cytosol | 3.2.1.21 | WP_000871504.1 | -
MADGBG: beta-glucosidase (methyl-alpha-D-glucoside) | H2O + alpha-Methyl-D-glucoside <-> D-glucose + methanol | cytosol | 3.2.1.21 | WP_000871504.1 | -
MBDGBG: beta-glucosidase | H2O + beta-Methylglucoside <-> D-glucose + methanol | cytosol | 3.2.1.21 | WP_000871504.1 | -
MLTP4: Maltose phosphorylase | Maltose + phosphate <-> beta D-Glucose 1-phosphate + D-glucose | cytosol | 2.4.1.8 | HMPREF9541_RS14190 and HMPREF9541_RS14190 | -
TREGLUDR2: alpha,alpha-Trehalose:orthophosphate beta-D-glucosyltransferase | phosphate + Trehalose <-> beta D-Glucose 1-phosphate + D-glucose | cytosol | 2.4.1.64 | HMPREF9541_RS14190 and HMPREF9541_RS14190 | -
S1FBFRCTSLT: Sucrose:sucrose 1F-beta-D-fructosyltransferase | 2 Sucrose <-> 1F-beta-D-Fructosylsucrose + D-glucose | cytosol | - | WP_001307697.1 or HMPREF9541_RS09200 | -
CELLBK: beta-glucoside kinase, cellobiose kinase | ATP + cellobiose -> 6-Phospho-beta-D-glucosyl-(1,4)-D-glucose + ADP + H+ | cytosol | - | HMPREF9541_RS0123075 or WP_001116592.1 | -
GLCS1: glycogen synthase (ADPGlc) | ADP alpha-D-glucoside(2-) -> ADP + Glycogen + H+ | cytosol | 2.4.1.21 | HMPREF9541_RS20330 | -
GLCP: glycogen phosphorylase | Glycogen + phosphate -> D-Glucose 1-phosphate | cytosol | - | WP_000081909.1 or HMPREF9541_RS20280 | -
G16BPSi: 3 phospho D glyceroyl phosphate alpha D glucose 1 phosphate 6 phosphotransferase | 3-Phospho-D-glyceroyl phosphate + D-Glucose 1-phosphate -> 3-Phospho-D-glycerate + Alpha-D-Glucose 1,6-bisphosphate | cytosol | - | HMPREF9541_RS14565 | -
G1PPTi: D Glucose 1 phosphate D glucose 1 phosphate 6 phosphotransferase irreversible | 2 D-Glucose 1-phosphate + H+ -> Alpha-D-Glucose 1,6-bisphosphate + D-glucose | cytosol | - | WP_000037562.1 | -
MLTP1: Maltodextrin phosphorylase (maltopentaose) | maltopentaose + phosphate <-> D-Glucose 1-phosphate + Maltotetraose | cytosol | 2.4.1.1 | WP_000081909.1 or HMPREF9541_RS20280 | -
MLTP2: Maltodextrin phosphorylase (maltohexaose) | Maltohexaose + phosphate <-> D-Glucose 1-phosphate + maltopentaose | cytosol | 2.4.1.1 | HMPREF9541_RS20280 or WP_000081909.1 | -
MLTP3: Maltodextrin phosphorylase (maltoheptaose) | maltoheptaose + phosphate <-> D-Glucose 1-phosphate + Maltohexaose | cytosol | 2.4.1.1 | WP_000081909.1 or HMPREF9541_RS20280 | -
AMALT4: Amylomaltase (maltohexaose) | Maltose + Maltohexaose -> D-glucose + maltoheptaose | cytosol | 2.4.1.25 | HMPREF9541_RS20270 or HMPREF9541_RS20275 | -
AMALT3: Amylomaltase (maltopentaose) | Maltose + maltopentaose -> D-glucose + Maltohexaose | cytosol | 2.4.1.25 | HMPREF9541_RS20270 or HMPREF9541_RS20275 | -
AMALT2: Amylomaltase (maltotetraose) | Maltose + Maltotetraose -> D-glucose + maltopentaose | cytosol | 2.4.1.25 | HMPREF9541_RS20270 or HMPREF9541_RS20275 | -
MALT6PH: maltose-6-phosphate hydrolase | H2O + Maltose 6-phosphate -> D-Glucose 6-phosphate + D-glucose | cytosol | 3.2.1.122 | - | -
TRE6PS: alpha,alpha-trehalose-phosphate synthase (UDP-forming) | D-Glucose 6-phosphate + UDPglucose -> H+ + alpha,alpha-Trehalose 6-phosphate + UDP | cytosol | 2.4.1.15 | HMPREF9541_RS01870 | -
TRE6PH: trehalose-6-phosphate hydrolase | H2O + alpha,alpha-Trehalose 6-phosphate -> D-Glucose 6-phosphate + D-glucose | cytosol | 3.2.1.93 | HMPREF9541_RS07050 | -
TRE6PP: trehalose-phosphatase | H2O + alpha,alpha-Trehalose 6-phosphate -> phosphate + Trehalose | cytosol | 3.1.3.12 | HMPREF9541_RS01865 or WP_001295645.1 | -
MTI: maltose trehalose isomerase | Trehalose <-> Maltose | cytosol | 5.4.99.16 | HMPREF9541_RS17065 or WP_000073223.1 | -
AMALT1: Amylomaltase (maltotriose) | Maltose + maltotriose -> D-glucose + Maltotetraose | cytosol | 2.4.1.25 | HMPREF9541_RS20270 or HMPREF9541_RS20275 | -
MALT: Alpha-Glucosidase | H2O + Maltose -> 2 D-glucose | cytosol | 3.2.1.20 | (WP_000381550.1 or WP_000695487.1) or HMPREF9541_RS15930 or HMPREF9541_RS18810 | -
MALTATr: maltose O-acetyltransferase | Acetyl-CoA + Maltose <-> Acetyl-maltose + CoA | cytosol | 2.3.1.79 | WP_000102564.1 or HMPREF9541_RS16200 | -
TREH: Alpha, Alpha-Trehalase | H2O + Trehalose -> 2 D-glucose | cytosol | 3.2.1.28 | (WP_000841714.1 or HMPREF9541_RS01310) or HMPREF9541_RS04605 or (HMPREF9541_RS06145 or WP_000945878.1) | -
UDPGP: UDPglucose Pyrophosphohydrolase | H2O + UDPglucose -> D-Glucose 1-phosphate + 2 H+ + UMP | cytosol | 3.6.1.45, 3.6.1.8, 3.6.1.9 | HMPREF9541_RS16305 | -

Genes: HMPREF9541_RS20270, HMPREF9541_RS20275, WP_000871504.1, HMPREF9541_RS0123075, WP_001116592.1, HMPREF9541_RS14565, WP_000037562.1, WP_000081909.1, HMPREF9541_RS20280, HMPREF9541_RS20330, WP_000381550.1, WP_000695487.1, HMPREF9541_RS15930, HMPREF9541_RS18810, WP_000102564.1, HMPREF9541_RS16200, HMPREF9541_RS14190, HMPREF9541_RS17065, WP_000073223.1, WP_001307697.1, HMPREF9541_RS09200, HMPREF9541_RS07050, HMPREF9541_RS01865, WP_001295645.1, HMPREF9541_RS01870, WP_000841714.1, HMPREF9541_RS01310, HMPREF9541_RS04605, HMPREF9541_RS06145, WP_000945878.1, HMPREF9541_RS16305